One subsystem of AGORA2 Enterobacter cloacae EcWSU1, a genome-scale metabolic model of Enterobacter cloacae EcWSU1, version 2.01: 15 reactions and 29 genes.

reaction | equation | compartment | EC | gene rule | PMID
3, 4-Dihydroxyphenylethyleneglycol:NAD+ Oxidoreductase | 3,4-Dihydroxymandelaldehyde + H+ + NADH ⇌ 3,4-Dihydroxyphenylethyleneglycol + NAD+ | cytosol | 1.1.1.1 | g.23417.CDS.2656 or g.23417.CDS.619 or g.23417.CDS.2511 or g.23417.CDS.2673 or g.23417.CDS.3792 or g.23417.CDS.3018 | -
3-Hydroxyphenylacetate,NADH:oxygen oxidoreductase (3-hydroxylating) | 3-Hydroxyphenylacetate + H+ + NADH + O2 → (3,4-dihydroxyphenyl)acetate + H2O + NAD+ | cytosol | 1.14.13.3 | g.23417.CDS.501 | -
3,4-dihydroxyphenylacetate 2,3-dioxygenase | (3,4-dihydroxyphenyl)acetate + O2 → 5-Carboxymethyl-2-hydroxymuconate semialdehyde + H+ | cytosol | 1.13.11.15 | g.23417.CDS.388 or g.23417.CDS.388 | -
4 carboxy 2 hydroxymuconate 6 semialdehyde dehydrogenase | 5-Carboxymethyl-2-hydroxymuconate semialdehyde + H2O + NAD+ → 5-Carboxymethyl-2-hydroxymuconate + 2 H+ + NADH | cytosol | 1.1.1.312 | g.23417.CDS.110 | -
5 carboxymethyl 2 hydroxymuconate delta isomerase | 5-Carboxymethyl-2-hydroxymuconate ⇌ 5-Carboxy-2-oxohept-3-enedioate | cytosol | 5.3.3.10 | g.23417.CDS.133 | -
5 carboxy 2 oxohept 3 enedioate decarboxylation | 5-Carboxy-2-oxohept-3-enedioate + H+ → 2-Hydroxyhepta-2-4-dienedioate + CO2 | cytosol | 4.1.1.68 | g.23417.CDS.670 | -
2-hydroxyhepta-2,4-diene-1,7-dioate isomerase | 2-Hydroxyhepta-2-4-dienedioate ⇌ 2-Oxohept-3-ene-1,7-dioate | cytosol | 4.1.1.68 | g.23417.CDS.670 | -
2-oxo-hept-3-ene-1,7-dioate hydratase | 2-Oxohept-3-ene-1,7-dioate + H2O → 2,4-Dihydroxyhept-2-enedioate | cytosol | 4.2.1.- | g.23417.CDS.1 | -
4-hydroxyphenylacetate,nadh[c]:oxygen oxidoreductase (3-hydroxylating) | 4-hydroxyphenylacetate + H+ + NADH + O2 → (3,4-dihydroxyphenyl)acetate + H2O + NAD+ | cytosol | 1.14.13.3 | g.23417.CDS.501 | -
Arogenate dehydrogenase (NAD+) | L-Arogenate + NAD+ ⇌ CO2 + NADH + L-tyrosine | cytosol | 1.3.1.43 | 1045856.3.3327_10_23.peg | -
2-iminoacetate synthase | S-Adenosyl-L-methionine + NADPH + L-tyrosine ⇌ 5-Deoxyadenosine + H+ + Iminoglycine + L-methionine + NADP+ + p-Cresol | cytosol | - | 1045856.3.205.peg | -
Tyrosine Transaminase | 2-Oxoglutarate + L-tyrosine ⇌ 3-(4-hydroxyphenyl)pyruvate + L-glutamate | cytosol | 2.6.1.1, 2.6.1.5, 2.6.1.57, 2.6.1.9 | 1045856.3.1054_21.peg or 1045856.3.1465_21.peg or 1045856.3.1908_21.peg or 1045856.3.2071_21.peg or 1045856.3.2335_21.peg or 1045856.3.262_16.peg or 1045856.3.2878_20.peg or 1045856.3.3842_21.peg or 1045856.3.4477_21.peg or 1045856.3.509_21.peg or 1045856.3.512_21.peg or 1045856.3.949_21.peg or 1045856.3.959_21.peg | -
prephenate dehydrogenase | NAD+ + Prephenate → 3-(4-hydroxyphenyl)pyruvate + CO2 + NADH | cytosol | 1.3.1.12 | 1045856.3.3327_10_23.peg | -
PrephenateNADP+ oxidoreductase(decarboxylating) | NADP+ + Prephenate → 3-(4-hydroxyphenyl)pyruvate + CO2 + NADPH | cytosol | 1.3.1.13 | g.23417.CDS.3056 | -
Tyramine:Oxygen Oxidoreductase (Deaminating) (Flavin-Containing) (Cytosol) | H2O + O2 + Tyramine → (4-hydroxyphenyl)acetaldehyde + Hydrogen peroxide + Ammonium | cytosol | 1.4.3.21, 1.4.3.4, 1.4.9.2, 1.4.99.4 | g.23417.CDS.1367 | -

Genes: 1045856.3.205.peg, g.23417.CDS.2656, g.23417.CDS.619, g.23417.CDS.2511, g.23417.CDS.2673, g.23417.CDS.3792, g.23417.CDS.3018, g.23417.CDS.501, g.23417.CDS.110, g.23417.CDS.670, g.23417.CDS.133, g.23417.CDS.388, 1045856.3.3327_10_23.peg, g.23417.CDS.1, g.23417.CDS.3056, g.23417.CDS.1367, 1045856.3.1054_21.peg, 1045856.3.1465_21.peg, 1045856.3.1908_21.peg, 1045856.3.2071_21.peg, 1045856.3.2335_21.peg, 1045856.3.262_16.peg, 1045856.3.2878_20.peg, 1045856.3.3842_21.peg, 1045856.3.4477_21.peg, 1045856.3.509_21.peg, 1045856.3.512_21.peg, 1045856.3.949_21.peg, 1045856.3.959_21.peg

Subsystem: Tyrosine metabolism